Pantothenate and CoA biosynthesis - Shewanella baltica BA175
KEGG pathway sbb00770
Organism: Shewanella baltica BA175 (Prokaryotes > Bacteria > other Gammaproteobacteria > Shewanella)
Derived from the reference map by orthology, which does not show that the pathway is active here.
Class: Metabolism > Metabolism of cofactors and vitamins

## Coenzyme A biosynthesis, pantothenate => CoA (module M00120, complete in this genome)
(1) Pantothenate => D-4'-Phosphopantothenate. ATP + Pantothenate <=> ADP + D-4'-Phosphopantothenate (R03018, EC 2.7.1.33). Catalysed by type I pantothenate kinase: Sbal175_0224.
(2) D-4'-Phosphopantothenate => (R)-4'-Phosphopantothenoyl-L-cysteine. CTP + D-4'-Phosphopantothenate + L-Cysteine <=> CMP + Diphosphate + (R)-4'-Phosphopantothenoyl-L-cysteine (R04231, EC 6.3.2.5). Catalysed by phosphopantothenoylcysteine decarboxylase / phosphopantothenate---cysteine ligase: Sbal175_3864.
(3) (R)-4'-Phosphopantothenoyl-L-cysteine => Pantetheine 4'-phosphate. (R)-4'-Phosphopantothenoyl-L-cysteine <=> Pantetheine 4'-phosphate + CO2 (R03269, EC 4.1.1.36). Catalysed by phosphopantothenoylcysteine decarboxylase / phosphopantothenate---cysteine ligase: Sbal175_3864.
(4) Pantetheine 4'-phosphate <=> Dephospho-CoA. ATP + Pantetheine 4'-phosphate <=> Diphosphate + Dephospho-CoA (R03035, EC 2.7.7.3). Catalysed by pantetheine-phosphate adenylyltransferase: Sbal175_4259.
(5) Dephospho-CoA => CoA. ATP + Dephospho-CoA <=> ADP + CoA (R00130, EC 2.7.1.24). Catalysed by dephospho-CoA kinase: Sbal175_0484.

## Pantothenate biosynthesis, valine/L-aspartate => pantothenate (module M00119, partly present)
(1) L-Valine <=> 3-Methyl-2-oxobutanoic acid. L-Valine + 2-Oxoglutarate <=> 3-Methyl-2-oxobutanoic acid + L-Glutamate (R01214, EC 2.6.1.42). Catalysed by branched-chain amino acid aminotransferase: Sbal175_0358.
(2) 3-Methyl-2-oxobutanoic acid => 2-Dehydropantoate. 5,10-Methylenetetrahydrofolate + 3-Methyl-2-oxobutanoic acid + H2O <=> Tetrahydrofolate + 2-Dehydropantoate (R01226, EC 2.1.2.11). Catalysed by 3-methyl-2-oxobutanoate hydroxymethyltransferase: Sbal175_0871, Sbal175_1495.
(3) 2-Dehydropantoate <=> (R)-Pantoate. (R)-Pantoate + NADP+ <=> 2-Dehydropantoate + NADPH + H+ (R02472, EC 1.1.1.169). Catalysed by 2-dehydropantoate 2-reductase: Sbal175_3517.
(4) New starting compound: L-Aspartate => beta-Alanine. L-Aspartate <=> beta-Alanine + CO2 (R00489, EC 4.1.1.11). Catalysed by aspartate 1-decarboxylase: Sbal175_2759.
(5) (R)-Pantoate + beta-Alanine => Pantothenate. ATP + (R)-Pantoate + beta-Alanine <=> AMP + Diphosphate + Pantothenate (R02473, EC 6.3.2.1). Catalysed by pantoate--beta-alanine ligase: Sbal175_0870.

## Further reactions
Pantetheine 4'-phosphate <=> Dephospho-CoA. Dephospho-CoA + H2O <=> Pantetheine 4'-phosphate + AMP (R03036, EC 3.6.1.9). Catalysed by nucleoside triphosphate diphosphatase: Sbal175_1223.
CoA + Apo-[acyl-carrier protein] => Acyl-carrier protein + Adenosine 3',5'-bisphosphate. CoA + Apo-[acyl-carrier protein] <=> Adenosine 3',5'-bisphosphate + Acyl-carrier protein (R01625, EC 2.7.8.7, 2.7.8.-). Catalysed by holo-[acyl-carrier protein] synthase: Sbal175_3078; 4'-phosphopantetheinyl transferase: Sbal175_2909.
Acyl-carrier protein => Pantetheine 4'-phosphate + Apo-[acyl-carrier protein]. Acyl-carrier protein + H2O <=> Pantetheine 4'-phosphate + Apo-[acyl-carrier protein] (R01623, EC 3.1.4.14). Catalysed by acyl carrier protein phosphodiesterase: Sbal175_1561.
Pyruvate => (S)-2-Acetolactate. (S)-2-Acetolactate + CO2 <=> 2 Pyruvate (R00226, EC 2.2.1.6). Catalysed by acetolactate synthase I/II/III large subunit: Sbal175_0377, Sbal175_1997; acetolactate synthase I/III small subunit: Sbal175_1996; acetolactate synthase II small subunit: Sbal175_0378.
(S)-2-Acetolactate => (R)-2,3-Dihydroxy-3-methylbutanoate. (R)-2,3-Dihydroxy-3-methylbutanoate + NADP+ <=> (S)-2-Acetolactate + NADPH + H+ (R04439, EC 1.1.1.86). Catalysed by ketol-acid reductoisomerase: Sbal175_0376.
(R)-2,3-Dihydroxy-3-methylbutanoate => 3-Methyl-2-oxobutanoic acid. (R)-2,3-Dihydroxy-3-methylbutanoate <=> 3-Methyl-2-oxobutanoic acid + H2O (R04441, EC 4.2.1.9). Catalysed by dihydroxy-acid dehydratase: Sbal175_0379.
Pantetheine => Pantetheine 4'-phosphate. ATP + Pantetheine <=> ADP + Pantetheine 4'-phosphate (R02971, EC 2.7.1.33). Catalysed by type I pantothenate kinase: Sbal175_0224.
N-((R)-Pantothenoyl)-L-cysteine => (R)-4'-Phosphopantothenoyl-L-cysteine. ATP + N-((R)-Pantothenoyl)-L-cysteine <=> ADP + (R)-4'-Phosphopantothenoyl-L-cysteine (R04391, EC 2.7.1.33). Catalysed by type I pantothenate kinase: Sbal175_0224.

## Modules complete in this genome
Valine/isoleucine biosynthesis, pyruvate => valine / 2-oxobutanoate => isoleucine (M00019)
Coenzyme A biosynthesis, pantothenate => CoA (M00120)
